Vitamins and Cofactor Biosynthesis in Bacteroides pyogenes JCM 10003
Subsystem of EMBL GEMs Bacteroides pyogenes JCM 10003, a genome-scale metabolic model of Bacteroides pyogenes JCM 10003. It holds 5 reactions and 2 genes.
The model file names no subsystems; reactions are grouped by the subsystem or pathway that their identifiers have in BiGG, VMH, KEGG or MetaCyc, so a group may be only a fragment of its pathway.

1. Hydroxymethylpyrimidine kinase (CTP) (HMPK2)
   4-Amino-5-hydroxymethyl-2-methylpyrimidine + CTP -> 4-Amino-2-methyl-5-phosphomethylpyrimidine + CDP + H+  (cytosol)
   Genes: WP_034543727.1

2. Hydroxymethylpyrimidine kinase (UTP) (HMPK3)
   4-Amino-5-hydroxymethyl-2-methylpyrimidine + UTP -> 4-Amino-2-methyl-5-phosphomethylpyrimidine + H+ + UDP  (cytosol)
   Genes: WP_034543727.1

3. Hydroxymethylpyrimidine kinase (GTP) (HMPK4)
   4-Amino-5-hydroxymethyl-2-methylpyrimidine + GTP -> 4-Amino-2-methyl-5-phosphomethylpyrimidine + GDP + H+  (cytosol)
   Genes: WP_034543727.1

4. 5,10-methylenetetrahydrofolate reductase (FADH2) (MTHFR), EC 1.7.99.5
   FADH2 + H+ + 5,10-Methylenetetrahydrofolate -> 5-Methyltetrahydrofolate + FAD  (cytosol)

5. Phosphopantothenate-cysteine ligase (PPNCL), EC 6.3.2.5
   D-4'-Phosphopantothenate + CTP + L-Cysteine -> N-((R)-4-Phosphopantothenoyl)-L-cysteine + CDP + H+ + Phosphate  (cytosol)
   Genes: WP_021646249.1